One subsystem of Lactobacillus fermentum 28-3-CHN (Tjmoutinho/Lactobacillus), a genome-scale metabolic model of Limosilactobacillus fermentum: 44 reactions and 44 genes.
The model file names no subsystems; reactions are grouped by the subsystem or pathway that their identifiers have in BiGG, VMH, KEGG or MetaCyc, so a group may be only a fragment of its pathway.

1. ATP phosphohydrolase (protein-secreting), EC 3.6.1.15, 3.6.1.3, 3.6.1.5
   H2O + ATP => ADP + Phosphate + H+  (cytosol)
   Genes: 575599_._3_._peg_._605 or (575599_._3_._peg_._1718 or 575599_._3_._peg_._373)

2. guanosine-3',5'-bis(diphosphate) 3'-diphosphohydrolase, EC 3.1.7.2
   H2O + Guanosine 3',5'-bis(diphosphate) => PPi + GDP  (cytosol)
   Genes: 575599_._3_._peg_._319

3. ATP:AMP phosphotransferase, EC 2.7.4.3
   ATP + AMP + H+ <=> 2 ADP  (cytosol)
   Genes: 575599_._3_._peg_._819

4. 2'-Deoxyguanosine 5'-triphosphate:oxydized-thioredoxin 2'-oxidoreductase, EC 1.17.4.2
   GTP + trdrd => H2O + dGTP + trdox  (cytosol)
   Genes: 575599_._3_._peg_._1444

5. ATP:dGDP phosphotransferase, EC 2.7.4.6
   ATP + dGDP <=> ADP + dGTP  (cytosol)
   Genes: 575599_._3_._peg_._8

6. ATP:deoxyguanosine 5'-phosphotransferase, EC 2.7.1.113
   ATP + Deoxyguanosine <=> ADP + H+ + dGMP  (cytosol)
   Genes: ((575599_._3_._peg_._1475 or 575599_._3_._peg_._776) and (575599_._3_._peg_._1475 or 575599_._3_._peg_._776)) or (575599_._3_._peg_._1475 or 575599_._3_._peg_._776)

7. ATP:(d)GMP phosphotransferase, EC 2.7.4.12, 2.7.4.8
   ATP + H+ + dGMP <=> ADP + dGDP  (cytosol)
   Genes: 575599_._3_._peg_._1567 or 575599_._3_._peg_._1567

8. Adenosine ribohydrolase, EC 3.2.2.1, 3.2.2.7, 3.2.2.8
   H2O + Adenosine <=> D-Ribose + Adenine  (cytosol)
   Genes: 575599_._3_._peg_._535

9. Xanthosine ribohydrolase, EC 3.2.2.1, 3.2.2.8
   H2O + Xanthosine <=> D-Ribose + XAN  (cytosol)
   Genes: 575599_._3_._peg_._535

10. Inosine ribohydrolase, EC 3.2.2.1, 3.2.2.2, 3.2.2.8
   H2O + Inosine <=> D-Ribose + HYXN  (cytosol)
   Genes: 575599_._3_._peg_._535

11. Guanosine ribohydrolase, EC 3.2.2.1, 3.2.2.8
   H2O + Guanosine <=> D-Ribose + Guanine  (cytosol)
   Genes: 575599_._3_._peg_._535

12. GMP:diphosphate 5-phospho-alpha-D-ribosyltransferase, EC 2.4.2.22, 2.4.2.7, 2.4.2.8
   PRPP + Guanine => PPi + H+ + GMP  (cytosol)
   Genes: 575599_._3_._peg_._1763

13. inosine-5'-phosphate:NADP+ oxidoreductase (aminating), EC 1.6.6.8, 1.7.1.7
   NADPH + 2 H+ + GMP => NADP + NH3 + IMP  (cytosol)
   Genes: 575599_._3_._peg_._444

14. IMP:L-aspartate ligase (GDP-forming), EC 6.3.4.4
   GTP + L-Aspartate + IMP => Phosphate + GDP + 2 H+ + Adenylosuccinate  (cytosol)
   Genes: 575599_._3_._peg_._445

15. N6-(1,2-dicarboxyethyl)AMP AMP-lyase (fumarate-forming), EC 4.3.2.2
   Adenylosuccinate <=> AMP + Fumarate  (cytosol)
   Genes: 575599_._3_._peg_._1783 or 575599_._3_._peg_._1783

16. 1-(5'-Phosphoribosyl)-5-amino-4-(N-succinocarboxamide)-imidazole AMP-lyase, EC 4.3.2.2
   SAICAR <=> H+ + Fumarate + AICAR  (cytosol)
   Genes: 575599_._3_._peg_._1783 or 575599_._3_._peg_._1783

17. 10-Formyltetrahydrofolate:5'-phosphoribosyl-5-amino-4-imidazolecarboxamide formyltransferase, EC 2.1.2.3
   10-Formyltetrahydrofolate + AICAR <=> Tetrahydrofolate + FAICAR  (cytosol)
   Genes: 575599_._3_._peg_._1793 and 575599_._3_._peg_._1793

18. 10-Formyltetrahydrofolate:5'-phosphoribosylglycinamide formyltransferase, EC 2.1.2.2
   10-Formyltetrahydrofolate + GAR <=> H+ + Tetrahydrofolate + N-Formyl-GAR  (cytosol)
   Genes: 575599_._3_._peg_._1792 or 575599_._3_._peg_._1792

19. 5'-Phosphoribosylformylglycinamide:L-glutamine amido-ligase (ADP-forming), EC 6.3.5.3
   H2O + ATP + L-Glutamine + N-Formyl-GAR => ADP + Phosphate + L-Glutamate + H+ + 5'-Phosphoribosylformylglycinamidine  (cytosol)
   Genes: 575599_._3_._peg_._1787 and 575599_._3_._peg_._1788 and 575599_._3_._peg_._1789

20. 2-(Formamido)-N1-(5-phosphoribosyl)acetamidine cyclo-ligase (ADP-forming), EC 6.3.3.1
   ATP + 5'-Phosphoribosylformylglycinamidine <=> ADP + Phosphate + H+ + AIR  (cytosol)
   Genes: 575599_._3_._peg_._1791 or 575599_._3_._peg_._1791

21. IMP 1,2-hydrolase (decyclizing), EC 2.1.2.3, 3.5.4.10
   H2O + IMP <=> FAICAR  (cytosol)
   Genes: 575599_._3_._peg_._1793 and 575599_._3_._peg_._1793

22. IMP:NAD+ oxidoreductase, EC 1.1.1.205
   H2O + NAD + IMP <=> NADH + H+ + XMP  (cytosol)
   Genes: 575599_._3_._peg_._483

23. ATP:GMP phosphotransferase, EC 2.7.4.8
   ATP + H+ + GMP <=> ADP + GDP  (cytosol)
   Genes: 575599_._3_._peg_._1567 or 575599_._3_._peg_._1567

24. Guanine aminohydrolase, EC 3.5.4.3
   H2O + H+ + Guanine => NH3 + XAN  (cytosol)
   Genes: 575599_._3_._peg_._915

25. XMP:pyrophosphate phosphoribosyltransferase, EC 2.4.2.22, 2.4.2.8
   PRPP + XAN => PPi + H+ + XMP  (cytosol)
   Genes: 575599_._3_._peg_._1763 or 575599_._3_._peg_._835

26. IMP:diphosphate phospho-D-ribosyltransferase, EC 2.4.2.8
   PRPP + HYXN => PPi + H+ + IMP  (cytosol)
   Genes: 575599_._3_._peg_._1763

27. AMP:diphosphate phospho-D-ribosyltransferase, EC 2.4.2.7, 2.4.2.8
   PRPP + Adenine => PPi + AMP + H+  (cytosol)
   Genes: 575599_._3_._peg_._1664 or 575599_._3_._peg_._197

28. 5-phosphoribosylamine:diphosphate phospho-alpha-D-ribosyltransferase (glutamate-amidating), EC 2.4.2.14
   H2O + L-Glutamine + PRPP => PPi + L-Glutamate + H+ + 5-Phosphoribosylamine  (cytosol)
   Genes: 575599_._3_._peg_._1790

29. 5-Phospho-D-ribosylamine:glycine ligase (ADP-forming), EC 6.3.4.13
   ATP + Glycine + 5-Phosphoribosylamine => ADP + Phosphate + H+ + GAR  (cytosol)
   Genes: 575599_._3_._peg_._1794

30. ATP:GDP phosphotransferase, EC 2.7.4.6
   ATP + GDP <=> ADP + GTP  (cytosol)
   Genes: 575599_._3_._peg_._8

31. 1-(5-Phosphoribosyl)-5-amino-4-carboxyimidazole:L-aspartate ligase (ADP-forming), EC 6.3.2.6
   ATP + L-Aspartate + 5'-Phosphoribosyl-4-carboxy-5-aminoimidazole => ADP + Phosphate + H+ + SAICAR  (cytosol)
   Genes: 575599_._3_._peg_._1786 or 575599_._3_._peg_._1791

32. ATP:IDP phosphotransferase, EC 2.7.4.6
   ATP + IDP <=> ADP + ITP  (cytosol)
   Genes: 575599_._3_._peg_._8

33. ADPribose ribophosphohydrolase, EC 3.6.1.-, 3.6.1.13, 3.6.1.21
   H2O + ADPribose => AMP + 2 H+ + ribose-5-phosphate  (cytosol)
   Genes: 575599_._3_._peg_._1071 or 575599_._3_._peg_._1619

34. ATP:deoxyadenosine 5'-phosphotransferase, EC 2.7.1.76
   ATP + Deoxyadenosine <=> ADP + H+ + dAMP  (cytosol)
   Genes: (575599_._3_._peg_._1475 or 575599_._3_._peg_._776) and (575599_._3_._peg_._1475 or 575599_._3_._peg_._776)

35. ATP:dAMP phosphotransferase, EC 2.7.4.11, 2.7.4.3
   ATP + H+ + dAMP <=> ADP + dADP  (cytosol)
   Genes: 575599_._3_._peg_._819

36. ATP:dADP phosphotransferase, EC 2.7.4.6
   ATP + dADP <=> ADP + dATP  (cytosol)
   Genes: 575599_._3_._peg_._8

37. 2'-Deoxyadenosine 5'-diphosphate:oxidized-thioredoxin 2'-oxidoreductase, EC 1.17.4.1
   ADP + trdrd => H2O + dADP + trdox  (cytosol)
   Genes: (575599_._3_._peg_._1241 or 575599_._3_._peg_._506) and (575599_._3_._peg_._1242 or 575599_._3_._peg_._504 or 575599_._3_._peg_._505) and (575599_._3_._peg_._507 or 575599_._3_._peg_._589)

38. ATP:GTP 3'-diphosphotransferase, EC 2.7.6.5
   ATP + GTP <=> AMP + 2 H+ + Guanosine 5'-triphosphate,3'-diphosphate  (cytosol)
   Genes: 575599_._3_._peg_._319 or (575599_._3_._peg_._1594 or 575599_._3_._peg_._362)

39. ATP:adenosine 5'-phosphotransferase, EC 2.7.1.20, 2.7.1.74
   ATP + Adenosine <=> ADP + AMP + H+  (cytosol)
   Genes: 575599_._3_._peg_._1505

40. 2'-Deoxyguanosine 5'-diphosphate:oxidized-thioredoxin 2'-oxidoreductase, EC 1.17.4.1
   GDP + trdrd => H2O + dGDP + trdox  (cytosol)
   Genes: (575599_._3_._peg_._1241 or 575599_._3_._peg_._506) and (575599_._3_._peg_._1242 or 575599_._3_._peg_._504 or 575599_._3_._peg_._505) and (575599_._3_._peg_._507 or 575599_._3_._peg_._589)

41. ATP:carbamate phosphotransferase, EC 2.7.2.2
   ATP + CO2 + NH3 <=> ADP + 2 H+ + Carbamoylphosphate  (cytosol)
   Genes: 575599_._3_._peg_._1222 or 575599_._3_._peg_._1706

42. 5-Hydroxyisourate amidohydrolase, EC 3.5.2.17
   H2O + 5-Hydroxyisourate => H+ + 5-Hydroxy-2-oxo-4-ureido-2,5-dihydro-1H-imidazole-5-carboxylate  (cytosol)
   Genes: 575599_._3_._peg_._1098

43. rxn04457
   5-Hydroxy-2-oxo-4-ureido-2,5-dihydro-1H-imidazole-5-carboxylate => CO2 + (R)-Allantoin  (cytosol)

44. 2'-Deoxyadenosine 5'-triphosphate:oxydized-thioredoxin 2'-oxidoreductase, EC 1.17.4.2
   ATP + trdrd => H2O + dATP + trdox  (cytosol)
   Genes: 575599_._3_._peg_._1444

Genes: 575599_._3_._peg_._1763, 575599_._3_._peg_._605, 575599_._3_._peg_._1718, 575599_._3_._peg_._373, 575599_._3_._peg_._1783, 575599_._3_._peg_._319, 575599_._3_._peg_._444, 575599_._3_._peg_._819, 575599_._3_._peg_._1444, 575599_._3_._peg_._1475, 575599_._3_._peg_._776, 575599_._3_._peg_._535, 575599_._3_._peg_._1664, 575599_._3_._peg_._197, 575599_._3_._peg_._1790, 575599_._3_._peg_._8, 575599_._3_._peg_._445, 575599_._3_._peg_._1567, 575599_._3_._peg_._1786, 575599_._3_._peg_._1791, 575599_._3_._peg_._835, 575599_._3_._peg_._1793, 575599_._3_._peg_._1071, 575599_._3_._peg_._1619, 575599_._3_._peg_._1794, 575599_._3_._peg_._1241, 575599_._3_._peg_._506, 575599_._3_._peg_._1242, 575599_._3_._peg_._504, 575599_._3_._peg_._505, 575599_._3_._peg_._507, 575599_._3_._peg_._589, 575599_._3_._peg_._1594, 575599_._3_._peg_._362, 575599_._3_._peg_._483, 575599_._3_._peg_._1787, 575599_._3_._peg_._1788, 575599_._3_._peg_._1789, 575599_._3_._peg_._1505, 575599_._3_._peg_._1222, 575599_._3_._peg_._1706, 575599_._3_._peg_._1098, 575599_._3_._peg_._915, 575599_._3_._peg_._1792

Subsystem: Purine metabolism